Path2Models BMID000000141914: Fatty acid degradation
Organism: Brucella melitensis biotype 2 (strain ATCC 23457)
22 reactions and 31 genes.
The model assigns no subsystems; reactions are grouped by the KEGG pathway of their KEGG reaction, so a group may be only a fragment of its pathway. Arrows are two-way because the pipeline did not curate directions.

- H2O + crotonoyl-CoA(4-) ⇌ (S)-3-hydroxybutanoyl-CoA(4-) in the intracellular. (S)-3-Hydroxybutanoyl-CoA hydro-lyase (EC 4.2.1.-, 4.2.1.116, 4.2.1.17, 4.2.1.55), encoded by BMEA_A2245 or BMEA_B0772 or MetaCyc_GJOX_2401_MONOMER or MetaCyc_GJOX_3245_MONOMER or MetaCyc_GJOX_424_MONOMER or MetaCyc_GJOX_2051_MONOMER or MetaCyc_GJOX_2186_MONOMER.
- H(+) + NADH(2-) + acetoacetyl-CoA(4-) ⇌ (S)-3-hydroxybutanoyl-CoA(4-) + NAD(+) in the intracellular. (S)-3-Hydroxybutanoyl-CoA:NAD+ oxidoreductase (EC 1.1.1.157, 1.1.1.211, 1.1.1.35), encoded by BMEA_B0772 or BMEA_A2026 or BMEA_B1090.
- (R)-3-hydroxybutanoyl-CoA(4-) ⇌ (S)-3-hydroxybutanoyl-CoA(4-) in the intracellular. (S)-3-Hydroxybutanoyl-CoA 3-epimerase (EC 5.1.2.3), encoded by BMEA_B0772.
- H(+) + NADH(2-) + 3-oxohexanoyl-CoA ⇌ (S)-3-hydroxyhexanoyl-CoA + NAD(+) in the intracellular. (S)-hydroxyhexanoyl-CoA:NAD+ oxidoreductase (EC 1.1.1.211, 1.1.1.35), encoded by BMEA_B0772.
- H2O + trans-hex-2-enoyl-CoA ⇌ (S)-3-hydroxyhexanoyl-CoA in the intracellular. (S)-Hydroxyhexanoyl-CoA hydro-lyase (EC 4.2.1.-, 4.2.1.17, 4.2.1.74), encoded by BMEA_A2245 or BMEA_B0772.
- H(+) + NADH(2-) + 3-oxooctanoyl-CoA ⇌ (S)-3-hydroxyoctanoyl-CoA + NAD(+) in the intracellular. (S)-hydroxyoctanoyl-CoA:NAD+ oxidoreductase (EC 1.1.1.211, 1.1.1.35), encoded by BMEA_B0772.
- H2O + trans-oct-2-enoyl-CoA ⇌ (S)-3-hydroxyoctanoyl-CoA in the intracellular. (S)-Hydroxyoctanoyl-CoA hydro-lyase (EC 4.2.1.17, 4.2.1.74), encoded by BMEA_A2245 or BMEA_B0772.
- H(+) + NADH(2-) + 3-oxodecanoyl-CoA ⇌ (S)-3-hydroxydecanoyl-CoA + NAD(+) in the intracellular. (S)-hydroxydecanoyl-CoA:NAD+ oxidoreductase (EC 1.1.1.211, 1.1.1.35), encoded by BMEA_B0772.
- H2O + trans-dec-2-enoyl-CoA ⇌ (S)-3-hydroxydecanoyl-CoA in the intracellular. (S)-Hydroxydecanoyl-CoA hydro-lyase (EC 4.2.1.17, 4.2.1.74), encoded by BMEA_A2245 or BMEA_B0772 or MetaCyc_GJOX_2401_MONOMER or MetaCyc_GJOX_3245_MONOMER or MetaCyc_GJOX_424_MONOMER or MetaCyc_GJOX_2051_MONOMER or MetaCyc_GJOX_2186_MONOMER.
- H(+) + NADH(2-) + 3-oxolauroyl-CoA ⇌ (S)-3-hydroxylauroyl-CoA + NAD(+) in the intracellular. (S)-3-hydroxydodecanoyl-CoA:NAD+ oxidoreductase (EC 1.1.1.211, 1.1.1.35), encoded by BMEA_B0772.
- H2O + trans-dodec-2-enoyl-CoA(4-) ⇌ (S)-3-hydroxylauroyl-CoA in the intracellular. (S)-3-Hydroxydodecanoyl-CoA hydro-lyase (EC 4.2.1.17, 4.2.1.74), encoded by BMEA_A2245 or BMEA_B0772.
- H(+) + NADH(2-) + aldehyde ⇌ NAD(+) + a primary alcohol in the intracellular. primary_alcohol:NAD+ oxidoreductase (EC 1.1.1.1, 1.1.1.71), encoded by BMEA_A0137 or BMEA_A0212 or BMEA_A0890 or BMEA_A1102 or BMEA_B0380 or MetaCyc_GJOX_202_MONOMER.
- H(+) + NADH(2-) + 3-oxotetradecanoyl-CoA ⇌ (S)-3-hydroxytetradecanoyl-CoA + NAD(+) in the intracellular. (S)-3-Hydroxytetradecanoyl-CoA:NAD+ oxidoreductase (EC 1.1.1.211, 1.1.1.35), encoded by BMEA_B0772.
- H2O + trans-tetradec-2-enoyl-CoA ⇌ (S)-3-hydroxytetradecanoyl-CoA in the intracellular. (S)-3-Hydroxytetradecanoyl-CoA hydro-lyase (EC 4.2.1.17, 4.2.1.74), encoded by BMEA_A2245 or BMEA_B0772.
- H2O + aldehyde + NAD(+) ⇌ 2 H(+) + NADH(2-) + fatty acid anion in the intracellular. Aldehyde:NAD+ oxidoreductase (EC 1.2.1.3, 1.2.1.5), encoded by BMEA_A0211 or BMEA_A0217 or BMEA_B0646 or BMEA_B0890 or BMEA_B0999 or MetaCyc_GJOX_2817_MONOMER or MetaCyc_GJOX_3157_MONOMER or MetaCyc_GJOX_3323_MONOMER or MetaCyc_GJOX_207_MONOMER or MetaCyc_GJOX_2050_MONOMER.
- H(+) + NADH(2-) + 3-oxopalmitoyl-CoA(4-) ⇌ NAD(+) + (S)-3-hydroxypalmitoyl-CoA in the intracellular. (S)-3-Hydroxyhexadecanoyl-CoA:NAD+ oxidoreductase (EC 1.1.1.211, 1.1.1.35), encoded by BMEA_B0772.
- H2O + (E)-hexadec-2-enoyl-CoA ⇌ (S)-3-hydroxypalmitoyl-CoA in the intracellular. (S)-3-Hydroxyhexadecanoyl-CoA hydro-lyase (EC 4.2.1.17, 4.2.1.74), encoded by BMEA_A2245 or BMEA_B0772.
- trans,cis-Lauro-2,6-dienoyl-CoA ⇌ cis,cis-3,6-Dodecadienoyl-CoA in the intracellular. cis,cis-3,6-Dodecadienoyl-CoA delta3-cis-delta2-trans-isomerase (EC 5.3.3.8), encoded by BMEA_B0772.
- CoA + 3-oxohexanoyl-CoA ⇌ acetyl-CoA(4-) + butanoyl-CoA in the intracellular. butanoyl-CoA:acetyl-CoA C-butanoyltransferase (EC 2.3.1.155, 2.3.1.16, 2.3.1.9), encoded by BMEA_A1822 or BMEA_B0427 or BMEA_B0773.
- CoA + acetoacetyl-CoA(4-) ⇌ 2 acetyl-CoA(4-) in the intracellular. Acetyl-CoA:acetyl-CoA C-acetyltransferase (EC 2.3.1.16, 2.3.1.9), encoded by BMEA_A1822 or BMEA_B0427 or BMEA_B0773.
- H(+) + CO(2) + crotonoyl-CoA(4-) + FADH2 ⇌ 2 H(+) + glutaryl-CoA(5-) + FAD in the intracellular. Glutaryl-CoA:(acceptor) 2,3-oxidoreductase (decarboxylating) (EC 1.3.8.6, 1.3.99.7), encoded by BMEA_A1130.
- diphosphate(3-) + AMP + palmitoyl-CoA ⇌ palmitate + CoA + ATP in the intracellular. Palmitate:CoA ligase (AMP-forming) (EC 6.2.1.12, 6.2.1.3), encoded by BMEA_A0324 or MetaCyc_GJOX_311_MONOMER.

Genes: BMEA_B0772, BMEA_A2026, BMEA_B1090, BMEA_A2245, MetaCyc_GJOX_2401_MONOMER, MetaCyc_GJOX_3245_MONOMER, MetaCyc_GJOX_424_MONOMER, MetaCyc_GJOX_2051_MONOMER, MetaCyc_GJOX_2186_MONOMER, BMEA_A1822, BMEA_B0427, BMEA_B0773, BMEA_A0137, BMEA_A0212, BMEA_A0890, BMEA_A1102, BMEA_B0380, MetaCyc_GJOX_202_MONOMER, BMEA_A1130, BMEA_A0211, BMEA_A0217, BMEA_B0646, BMEA_B0890, BMEA_B0999, MetaCyc_GJOX_2817_MONOMER, MetaCyc_GJOX_3157_MONOMER, MetaCyc_GJOX_3323_MONOMER, MetaCyc_GJOX_207_MONOMER, MetaCyc_GJOX_2050_MONOMER, BMEA_A0324, MetaCyc_GJOX_311_MONOMER